A KEGG organism pathway
Organism: Anaplasma marginale St. Maries (Prokaryotes > Bacteria > Alphaproteobacteria > Anaplasma)
Projected from a reference pathway through KEGG orthologs, so not all of it need apply to this organism.

[Reactions]
  beta-Alanine => Pantothenate. ATP + (R)-Pantoate + beta-Alanine <=> AMP + Diphosphate + Pantothenate (R02473, EC 6.3.2.1). Catalysed by pantoate--beta-alanine ligase: panC (AM1089).
  Malonyl-CoA => Acetyl-CoA. Malonyl-CoA <=> Acetyl-CoA + CO2 (R00233, EC 4.1.1.9). Catalysed by malonyl-CoA decarboxylase: mcd (AM425).

The pathway described above: beta-Alanine metabolism - Anaplasma marginale St. Maries
KEGG pathway ama00410
Class: Metabolism > Metabolism of other amino acids
